One subsystem of bin46.fa_assembly.RAST.mdl (vicru93/Community-scale-metabolic-modelling-in-AD), a genome-scale metabolic model of an organism or community that the file does not name: 8 reactions and 14 genes.
The model file names no subsystems; reactions are grouped by the subsystem or pathway that their identifiers have in BiGG, VMH, KEGG or MetaCyc, so a group may be only a fragment of its pathway.

- H+ + CoM-S-S-CoB + Dihydromethanophenazine ⇌ CoM + HTP + Methanophenazine in the cytosol. Coenzyme B:coenzyme M:methanophenazine oxidoreductase (EC 1.8.98.1), encoded by (bin46.fa_assembly.RAST.CDS.2211_mRNA and bin46.fa_assembly.RAST.CDS.2211) or (bin46.fa_assembly.RAST.CDS.2212_mRNA and bin46.fa_assembly.RAST.CDS.2212).
- 7,8-didemethyl-8-hydroxy-5-deazariboflavin + lactyl-(2)-diphospho-(5')-guanosine → H+ + GMP + 10-[(2S,3S,4R)-5-{[(1S)-1-carboxylatoethyl phosphonato]oxy}-2,3,4-trihydroxypentyl]-8-hydroxy- 2,4-dioxo-2H,3H,4H,10H-pyrimido[4,5-b]quinolin-3-ide in the cytosol. (2S)-lactyl-2-diphospho-5'-guanosine:7,8-didemethyl-8-hydroxy-5-deazariboflavin lactylphosphotransferase (EC 2.7.8.28), encoded by bin46.fa_assembly.RAST.CDS.419 and bin46.fa_assembly.RAST.CDS.419_mRNA.
- L-Glutamate + GTP + 10-[(2S,3S,4R)-5-{[(1S)-1-carboxylatoethyl phosphonato]oxy}-2,3,4-trihydroxypentyl]-8-hydroxy- 2,4-dioxo-2H,3H,4H,10H-pyrimido[4,5-b]quinolin-3-ide → Phosphate + GDP + H+ + Coenzyme F420-1 in the cytosol. L-glutamate:coenzyme F420-0 ligase (GDP-forming) (EC 6.3.2.31), encoded by bin46.fa_assembly.RAST.CDS.420.
- L-Glutamate + GTP + Coenzyme F420-1 → Phosphate + GDP + H+ + Coenzyme F420 in the cytosol. L-glutamate:coenzyme F420-1 ligase (GDP-forming) (EC 6.3.2.34), encoded by bin46.fa_assembly.RAST.CDS.420.
- GSH + Formaldehyde ⇌ S-(Hydroxymethyl)glutathione in the cytosol. S-(hydroxymethyl)glutathione synthase (EC 4.4.1.22), no gene assigned.
- ATP + D-fructose-6-phosphate → ADP + H+ + D-fructose-1,6-bisphosphate in the cytosol. ATP:D-fructose-6-phosphate 1-phosphotransferase (EC 2.7.1.11), encoded by bin46.fa_assembly.RAST.CDS.1488 and bin46.fa_assembly.RAST.CDS.2107_mRNA and bin46.fa_assembly.RAST.CDS.1488_mRNA and bin46.fa_assembly.RAST.CDS.2107.
- H2O + D-fructose-1,6-bisphosphate → Phosphate + D-fructose-6-phosphate in the cytosol. D-Fructose-1,6-bisphosphate 1-phosphohydrolase (EC 3.1.3.11), encoded by bin46.fa_assembly.RAST.CDS.729.
- D-fructose-1,6-bisphosphate ⇌ Glycerone-phosphate + Glyceraldehyde3-phosphate in the cytosol. D-fructose-1,6-bisphosphate D-glyceraldehyde-3-phosphate-lyase (glycerone-phosphate-forming) (EC 4.1.2.13), encoded by bin46.fa_assembly.RAST.CDS.751_mRNA and bin46.fa_assembly.RAST.CDS.751.

Subsystem: Methane metabolism